One subsystem of SRR9219873.asm1 (Gibbons-Lab/2021_microbiome_course_data), a genome-scale metabolic model of an organism or community that the file does not name: 8 reactions and 2 genes.
The model file names no subsystems; reactions are grouped by the subsystem or pathway that their identifiers have in BiGG, VMH, KEGG or MetaCyc, so a group may be only a fragment of its pathway.

- H2O + NADH => (R)-NADHX in the cytosol. NADH hydratase, encoded by k141_41_192 (can also be spontaneous).
- Adenosine 5'-(3-{5-[(2S)-5-carbamoyl-2-hydroxy-3,4-dihydropyridin-1-yl]-5-deoxy-?-D-ribofuranosyl} dihydrogen diphosphate) <=> (R)-NADHX in the cytosol. NADHX epimerase, encoded by k141_129_161.
- H2O + NADH => Adenosine 5'-(3-{5-[(2S)-5-carbamoyl-2-hydroxy-3,4-dihydropyridin-1-yl]-5-deoxy-?-D-ribofuranosyl} dihydrogen diphosphate) in the cytosol. NADH hydratase, encoded by k141_41_192 (can also be spontaneous).
- ADP + Adenosine 5'-(3-{5-[(2S)-5-carbamoyl-2-hydroxy-3,4-dihydropyridin-1-yl]-5-deoxy-?-D-ribofuranosyl} dihydrogen diphosphate) => AMP + H+ + NADH + Phosphate in the cytosol. NADHX dehydratase, encoded by k141_129_161.
- H2O + NADPH => (R)-NADPHX in the cytosol. NADPH hydratase, encoded by k141_41_192 (can also be spontaneous).
- (R)-NADPHX <=> (S)-NADPHX in the cytosol. NADPHX epimerase, encoded by k141_129_161.
- ADP + (S)-NADPHX => AMP + H+ + NADPH + Phosphate in the cytosol. NADPHX dehydratase, encoded by k141_129_161.
- H2O + NADPH => (S)-NADPHX in the cytosol. NADPH hydratase, encoded by k141_41_192 (can also be spontaneous).

Subsystem: Metabolite Repair